One subsystem of Arthrobacter_sp__Leaf145_SEED_model (roschlec/phdproject), a genome-scale metabolic model of Arthrobacter sp. Leaf145: 47 reactions and 48 genes.
The model file names no subsystems; reactions are grouped by the subsystem or pathway that their identifiers have in BiGG, VMH, KEGG or MetaCyc, so a group may be only a fragment of its pathway.

reaction | equation | compartment | EC | gene rule | PMID
ATP:CMP phosphotransferase | ATP + CMP + H+ ⇌ ADP + CDP | cytosol_0 | 2.7.4.14, 2.7.4.25 | fig|1736274.4.peg.4137 | -
2'-Deoxycytidine diphosphate:oxidized-thioredoxin 2'-oxidoreductase | CDP + trdrd → H2O + dCDP + trdox | cytosol_0 | 1.17.4.1 | fig|1736274.4.peg.3095 and fig|1736274.4.peg.3096 and fig|1736274.4.peg.3097 | -
ATP dCDP phosphotransferase | ATP + dCDP ⇌ ADP + dCTP | cytosol_0 | 2.7.4.6 | fig|1736274.4.peg.996 | -
dCTP aminohydrolase | H2O + H+ + dCTP → NH3 + dUTP | cytosol_0 | 3.5.4.13 | fig|1736274.4.peg.1289 | -
ATP dUDP phosphotransferase | ATP + dUDP ⇌ ADP + dUTP | cytosol_0 | 2.7.4.6 | fig|1736274.4.peg.996 | -
dUTP nucleotidohydrolase | H2O + dUTP → PPi + 2 H+ + dUMP | cytosol_0 | 3.6.1.19, 3.6.1.23 | fig|1736274.4.peg.4034 or fig|1736274.4.peg.2924 | -
ATP:deoxyuridine 5'-phosphotransferase | ATP + Deoxyuridine ⇌ ADP + H+ + dUMP | cytosol_0 | 2.7.1.21 | fig|1736274.4.peg.4038 | -
dCTP aminohydrolase (dUMP-forming) | 2 H2O + dCTP ⇌ PPi + NH3 + H+ + dUMP | cytosol_0 | 3.5.4.30 | fig|1736274.4.peg.2295 | -
ATP dUMP phosphotransferase | ATP + H+ + dUMP ⇌ ADP + dUDP | cytosol_0 | 2.7.4.4, 2.7.4.9 | fig|1736274.4.peg.3024 | -
2 Deoxyuridine 5 monophosphate phosphohydrolase | H2O + dUMP → Phosphate + Deoxyuridine | cytosol_0 | 3.1.3.5 | fig|1736274.4.peg.1411 | -
deoxyuridine:orthophosphate 2-deoxy-D-ribosyltransferase | Phosphate + Deoxyuridine ⇌ Uracil + deoxyribose-1-phosphate | cytosol_0 | 2.4.2.1, 2.4.2.23, 2.4.2.3 | fig|1736274.4.peg.2471 | -
uracil hydro lyase adding D ribose 5 phosphatepseudouridine 5 phosphate forming | Uracil + ribose-5-phosphate → H2O + Pseudouridine 5'-phosphate | cytosol_0 | 3.2.-.-, 4.2.1.70 | (fig|1736274.4.peg.439 and fig|1736274.4.peg.4244) or (fig|1736274.4.peg.3565 and unknown genes and fig|1736274.4.peg.4088) | -
UMP diphosphate phospho alpha D ribosyltransferase | Uracil + PRPP → PPi + H+ + UMP | cytosol_0 | 2.4.2.9 | (fig|1736274.4.peg.1369 or fig|1736274.4.peg.3032) and fig|1736274.4.peg.3032 | -
Uridine 5'-monophosphate phosphohydrolase | H2O + UMP → Phosphate + Uridine | cytosol_0 | 3.1.3.5 | fig|1736274.4.peg.1411 | -
GTP:uridine 5'-phosphotransferase | GTP + Uridine ⇌ GDP + H+ + UMP | cytosol_0 | 2.7.1.48 | fig|1736274.4.peg.2226 | -
ATP UMP phosphotransferase | ATP + H+ + UMP ⇌ ADP + UDP | cytosol_0 | 2.7.4.14, 2.7.4.22, 2.7.4.4 | (fig|1736274.4.peg.1036 or fig|1736274.4.peg.422) or fig|1736274.4.peg.3024 | -
ATP:uridine 5'-phosphotransferase | ATP + Uridine ⇌ ADP + H+ + UMP | cytosol_0 | 2.7.1.48 | fig|1736274.4.peg.2226 | -
ITP:uridine 5'-phosphotransferase | ITP + Uridine ⇌ H+ + IDP + UMP | cytosol_0 | 2.7.1.48 | fig|1736274.4.peg.2226 | -
ITP:cytidine 5'-phosphotransferase | ITP + Cytidine ⇌ CMP + H+ + IDP | cytosol_0 | 2.7.1.48 | fig|1736274.4.peg.4137 | -
thymidine phosphate deoxy alpha D ribosyltransferase | Phosphate + Thymidine ⇌ Thymine + deoxyribose-1-phosphate | cytosol_0 | 2.4.2.2, 2.4.2.4 | fig|1736274.4.peg.2296 | -
5,10-Methylenetetrahydrofolate:dUMP C-methyltransferase | 5-10-Methylenetetrahydrofolate + dUMP → dTMP + Dihydrofolate | cytosol_0 | 2.1.1.45 | fig|1736274.4.peg.357 | -
Thymidylate 5'-phosphohydrolase | H2O + dTMP → Phosphate + Thymidine | cytosol_0 | 3.1.3.35, 3.1.3.5 | fig|1736274.4.peg.1411 | -
ATP:thymidine 5'-phosphotransferase | ATP + Thymidine ⇌ ADP + H+ + dTMP | cytosol_0 | 2.7.1.21 | fig|1736274.4.peg.4038 | -
ATP:dTMP phosphotransferase | ATP + H+ + dTMP ⇌ ADP + dTDP | cytosol_0 | 2.7.4.12, 2.7.4.13, 2.7.4.9 | fig|1736274.4.peg.1440 or fig|1736274.4.peg.1075 | -
ATP dTDP phosphotransferase | ATP + dTDP ⇌ ADP + TTP | cytosol_0 | 2.7.4.6 | fig|1736274.4.peg.996 | -
ATP dCMP phosphotransferase | ATP + H+ + dCMP ⇌ ADP + dCDP | cytosol_0 | 2.7.4.14, 2.7.4.25 | fig|1736274.4.peg.4137 | -
NADPH oxidized thioredoxin oxidoreductase | NADPH + H+ + trdox ⇌ NADP + trdrd | cytosol_0 | 1.6.4.5, 1.8.1.9 | fig|1736274.4.peg.2624 or fig|1736274.4.peg.1231 or fig|1736274.4.peg.3496 or fig|1736274.4.peg.1151 or fig|1736274.4.peg.3231 | -
2 Deoxyuridine 5 diphosphate oxidized thioredoxin 2 oxidoreductase | UDP + trdrd → H2O + dUDP + trdox | cytosol_0 | 1.17.4.1 | fig|1736274.4.peg.3097 and fig|1736274.4.peg.3095 and fig|1736274.4.peg.3096 | -
ATP CDP phosphotransferase | ATP + CDP ⇌ ADP + CTP | cytosol_0 | 2.7.4.6 | fig|1736274.4.peg.996 | -
UTP:ammonia ligase(ADP-forming) | ATP + NH3 + UTP ⇌ ADP + Phosphate + CTP + 2 H+ | cytosol_0 | 6.3.4.2 | fig|1736274.4.peg.4154 or fig|1736274.4.peg.4168 | -
CTP aminohydrolase | H2O + CTP + H+ → NH3 + UTP | cytosol_0 | 3.5.4.13 | fig|1736274.4.peg.1289 | -
UTP L glutamine amido ligase ADP forming | H2O + ATP + L-Glutamine + UTP → ADP + Phosphate + L-Glutamate + CTP + 2 H+ | cytosol_0 | 6.3.4.2 | fig|1736274.4.peg.4154 or fig|1736274.4.peg.4168 | -
UTP:cytidine 5'-phosphotransferase | UTP + Cytidine ⇌ UDP + CMP + H+ | cytosol_0 | 2.7.1.48 | fig|1736274.4.peg.2226 | -
ATP UDP phosphotransferase | ATP + UDP ⇌ ADP + UTP | cytosol_0 | 2.7.4.6 | fig|1736274.4.peg.996 | -
2'-Deoxycytidine 5'-monophosphate phosphohydrolase | H2O + dCMP → Phosphate + Deoxycytidine | cytosol_0 | 3.1.3.-, 3.1.3.5 | fig|1736274.4.peg.1411 | -
Deoxycytidine aminohydrolase | H2O + H+ + Deoxycytidine → NH3 + Deoxyuridine | cytosol_0 | 3.5.4.14, 3.5.4.5 | fig|1736274.4.peg.2295 or (fig|1736274.4.peg.2268 or fig|1736274.4.peg.1790) | -
Cytosine aminohydrolase | H2O + H+ + Cytosine → NH3 + Uracil | cytosol_0 | 3.5.4.1 | fig|1736274.4.peg.3657 or fig|1736274.4.peg.3661 or fig|1736274.4.peg.2163 or fig|1736274.4.peg.2005 | -
Orotidine 5 phosphate diphosphate phospho alpha D ribosyl transferase | PRPP + Orotate → PPi + H+ + Orotidylic acid | cytosol_0 | 2.4.2.10 | fig|1736274.4.peg.1738 or fig|1736274.4.peg.1122 | -
orotidine 5 phosphate carboxy lyase UMP forming | H+ + Orotidylic acid → CO2 + UMP | cytosol_0 | 4.1.1.23 | fig|1736274.4.peg.3026 | -
(S)-Dihydroorotate amidohydrolase | H2O + S-Dihydroorotate ⇌ H+ + N-Carbamoyl-L-aspartate | cytosol_0 | 3.5.2.3 | (fig|1736274.4.peg.3030 or fig|1736274.4.peg.1999) or fig|1736274.4.peg.2528 | -
Cytidine-5'-monophosphate phosphohydrolase | H2O + CMP → Phosphate + Cytidine | cytosol_0 | 3.1.3.5, 3.1.3.91 | fig|1736274.4.peg.1411 | -
GTP:cytidine 5'-phosphotransferase | GTP + Cytidine ⇌ GDP + CMP + H+ | cytosol_0 | 2.7.1.-, 2.7.1.48 | fig|1736274.4.peg.2226 | -
ATP:cytidine 5'-phosphotransferase | ATP + Cytidine ⇌ ADP + CMP + H+ | cytosol_0 | 2.7.1.-, 2.7.1.213, 2.7.1.48 | fig|1736274.4.peg.2226 | -
Cytidine aminohydrolase | H2O + H+ + Cytidine → NH3 + Uridine | cytosol_0 | 3.5.4.5 | fig|1736274.4.peg.2295 or (fig|1736274.4.peg.2268 or fig|1736274.4.peg.1790) | -
5-Methylcytosine aminohydrolase | H2O + H+ + 5-Methylcytosine → NH3 + Thymine | cytosol_0 | 3.5.4.1 | fig|1736274.4.peg.2163 or fig|1736274.4.peg.2005 or fig|1736274.4.peg.3657 or fig|1736274.4.peg.3661 | -
hydrogen carbonate L glutamine amido ligase ADP forming carbamate phosphorylating | H2O + 2 ATP + L-Glutamine + H2CO3 → 2 ADP + Phosphate + L-Glutamate + 2 H+ + Carbamoylphosphate | cytosol_0 | 6.3.5.5 | fig|1736274.4.peg.3027 and fig|1736274.4.peg.3028 | -
Carbamoyl-phosphate:L-aspartate carbamoyltransferase | L-Aspartate + Carbamoylphosphate → Phosphate + H+ + N-Carbamoyl-L-aspartate | cytosol_0 | 2.1.3.2 | fig|1736274.4.peg.3031 | -

Subsystem: Pyrimidine metabolism